Reactions with no subsystem in Levilactobacillus brevis (part 2 of 2)
Subsystem of Lactobacillus brevis strain 15f (Tjmoutinho/Lactobacillus), a genome-scale metabolic model of Levilactobacillus brevis. It holds 295 reactions and 216 genes.

reaction | equation | compartment | EC | gene rule | PMID
rxn08936_c: Maltodextrin glucosidase (maltoheptaose) | H2O + Maltoheptaose <-> D-Glucose + Maltohexaose | cytosol | - | 1580__SBML_DOT9SBML_DOT__peg_._2153 | -
rxn09978_c: beta-glucosidase (methyl-alpha-D-glucoside) | H2O + alpha-Methyl-D-glucoside <-> D-Glucose + Methanol | cytosol | 3.2.1.21 | 1580__SBML_DOT9SBML_DOT__peg_._1021 or 1580__SBML_DOT9SBML_DOT__peg_._979 | -
rxn09979_c: beta-glucosidase | H2O + beta-Methylglucoside <-> D-Glucose + Methanol | cytosol | 3.2.1.21 | 1580__SBML_DOT9SBML_DOT__peg_._1021 or 1580__SBML_DOT9SBML_DOT__peg_._979 | -
rxn03462_c: Gal-beta1->3GalNAc-beta1->4Gal-beta1->4Glc-beta1->1'Cer galactohydrolase | H2O + GA1 <-> Galactose + GA2 | cytosol | 3.2.1.23 | 1580__SBML_DOT9SBML_DOT__peg_._977 | -
rxn06752_c: rxn06752 | H2O + GM2 <-> Neu5Ac + GA2 | cytosol | 3.2.1.18 | 1580__SBML_DOT9SBML_DOT__peg_._1021 or 1580__SBML_DOT9SBML_DOT__peg_._979 | -
rxn06394_c: rxn06394 | Neu5Ac + LacCer <-> H2O + GM3 | cytosol | 3.2.1.18 | 1580__SBML_DOT9SBML_DOT__peg_._1021 or 1580__SBML_DOT9SBML_DOT__peg_._979 | -
rxn03467_c: rxn03467 | H2O + GT1b <-> Neu5Ac + GD1b | cytosol | 3.2.1.18 | 1580__SBML_DOT9SBML_DOT__peg_._1021 or 1580__SBML_DOT9SBML_DOT__peg_._979 | -
rxn06760_c: rxn06760 | Neu5Ac + GM1 <-> H2O + GD1a | cytosol | 3.2.1.18 | 1580__SBML_DOT9SBML_DOT__peg_._1021 or 1580__SBML_DOT9SBML_DOT__peg_._979 | -
rxn03185_c: rxn03185 | CMP-N-acetylneuraminate + GD1a <-> CMP + H+ + GT1b | cytosol | 2.4.99.8 | 1580__SBML_DOT9SBML_DOT__peg_._141 | -
rxn06759_c: rxn06759 | CMP-N-acetylneuraminate + GM1 <-> CMP + H+ + GD1b | cytosol | 2.4.99.8 | 1580__SBML_DOT9SBML_DOT__peg_._141 | -
rxn05814_c: ATP:nucleoside-phosphate phosphotransferase | ATP + Nucleoside phosphate <-> ADP + NDP | cytosol | 2.7.4.4 | 1580__SBML_DOT9SBML_DOT__peg_._134 | -
rxn00953_c: L-Serine hydro-lyase (adding homocysteine) | L-Serine + Homocysteine <-> H2O + Cystathionine | cytosol | 4.2.1.22 | 1580__SBML_DOT9SBML_DOT__peg_._14 or 1580__SBML_DOT9SBML_DOT__peg_._14 | -
rxn08296_c: diacylglycerol kinase (n-C14:1) | ATP + 1,2-Diacyl-sn-glycerol ditetradec-7-enoyl <-> ADP + 1,2-ditetradec-7-enoyl-sn-glycerol 3-phosphate | cytosol | 2.7.1.107 | 1580__SBML_DOT9SBML_DOT__peg_._780 | -
rxn08308_c: CDP-diacylglycerol synthetase (n-C14:1) | CTP + 1,2-ditetradec-7-enoyl-sn-glycerol 3-phosphate <-> PPi + H+ + CDP-1,2-ditetradec-7-enoylglycerol | cytosol | 2.7.7.41 | 1580__SBML_DOT9SBML_DOT__peg_._2055 | -
rxn08971_c: NADH dehydrogenase (menaquinone-8 & 0 protons) | NADH + H+ + Menaquinone 8 -> NAD + Menaquinol 8 | cytosol | 1.6.5.3 | 1580__SBML_DOT9SBML_DOT__peg_._2266 | -
rxn08976_c: quinone reductase | NADH + H+ + 2-Demethylmenaquinone 8 -> NAD + 2-Demethylmenaquinol 8 | cytosol | 1.6.5.2, 1.6.5.3 | 1580__SBML_DOT9SBML_DOT__peg_._2266 | -
rxn02703_c: ATP:sedoheptulose 1-phosphotransferase | ATP + Volemulose <-> ADP + Sedoheptulose 1-phosphate | cytosol | 2.7.1.3 | 1580__SBML_DOT9SBML_DOT__peg_._234 | -
rxn08521_c: reduced-riboflavin:NAD+ oxidoreductase | NADH + 2 H+ + Riboflavin <-> NAD + Reduced riboflavin | cytosol | 1.5.1.30, 1.5.1.41 | 1580__SBML_DOT9SBML_DOT__peg_._144 | -
rxn02113_c: 2-Acetolactate carboxy-lyase | H+ + ALCTT -> CO2 + ACTN | cytosol | 4.1.1.5 | 1580__SBML_DOT9SBML_DOT__peg_._818 | -
rxn10060_c: NAD kinase (dTTP) | NAD + TTP <-> NADP + H+ + dTDP | cytosol | 2.7.1.23 | 1580__SBML_DOT9SBML_DOT__peg_._1573 | -
rxn12638_c: methionyl aminopeptidase | H2O + gly-pro-L -> Glycine + L-Proline | cytosol | - | (1580__SBML_DOT9SBML_DOT__peg_._1060 or 1580__SBML_DOT9SBML_DOT__peg_._1103) or 1580__SBML_DOT9SBML_DOT__peg_._148 | -
rxn08792_c: lactate oxidation | L-Lactate + Ubiquinone-8 -> Pyruvate + Ubiquinol-8 | cytosol | 1.1.2.3 | 1580__SBML_DOT9SBML_DOT__peg_._1704 or 1580__SBML_DOT9SBML_DOT__peg_._886 | -
rxn02185_c: 2-Acetolactate pyruvate-lyase (carboxylating) | TPP + ALCTT <-> Pyruvate + 2-Hydroxyethyl-ThPP | cytosol | 2.2.1.6 | 1580__SBML_DOT9SBML_DOT__peg_._819 | -
rxn10256_c: isopentadecanoyl-Diacylglycerol kinase | ATP + 1,2-Diisopentadecanoyl-sn-glycerol <-> ADP + 1,2-diisopentadecanoyl-sn-glycerol 3-phosphate | cytosol | 2.7.1.107 | 1580__SBML_DOT9SBML_DOT__peg_._780 | -
rxn10223_c: isopentadecanoyl-phosphatidate cytidylyltransferase | CTP + 1,2-diisopentadecanoyl-sn-glycerol 3-phosphate <-> PPi + H+ + CDP-1,2-diisopentadecanoylglycerol | cytosol | 2.7.7.41 | 1580__SBML_DOT9SBML_DOT__peg_._2055 | -
rxn03848_c: Biuret amidohydrolase | H2O + H+ + Biuret <-> CO2 + NH3 + Urea | cytosol | 3.5.1.84 | 1580__SBML_DOT9SBML_DOT__peg_._1087 or 1580__SBML_DOT9SBML_DOT__peg_._891 | -
rxn08300_c: diacylglycerol kinase (n-C18:1) | ATP + 1,2-Diacyl-sn-glycerol dioctadec-11-enoyl <-> ADP + 1,2-dioctadec-11-enoyl-sn-glycerol 3-phosphate | cytosol | 2.7.1.107 | 1580__SBML_DOT9SBML_DOT__peg_._780 | -
rxn08312_c: CDP-diacylglycerol synthetase (n-C18:1) | CTP + 1,2-dioctadec-11-enoyl-sn-glycerol 3-phosphate <-> PPi + H+ + CDP-1,2-dioctadec-11-enoylglycerol | cytosol | 2.7.7.41 | 1580__SBML_DOT9SBML_DOT__peg_._2055 | -
rxn08297_c: diacylglycerol kinase (n-C16:0) | ATP + 1,2-Diacyl-sn-glycerol dihexadecanoyl <-> ADP + 1,2-dihexadecanoyl-sn-glycerol 3-phosphate | cytosol | 2.7.1.107 | 1580__SBML_DOT9SBML_DOT__peg_._780 | -
rxn08309_c: CDP-diacylglycerol synthetase (n-C16:0) | CTP + 1,2-dihexadecanoyl-sn-glycerol 3-phosphate <-> PPi + H+ + CDP-1,2-dihexadecanoylglycerol | cytosol | 2.7.7.41 | 1580__SBML_DOT9SBML_DOT__peg_._2055 | -
rxn05450_c: 14-methyl-trans-pentadec-2-enoyl-ACP:NAD+ oxidoreductase (A-specific) | NADH + H+ + 14-methyl-trans-pentadec-2-enoyl-ACP -> NAD + 14-methyl-pentadecanoyl-ACP | cytosol | 1.3.1.0 | 1580__SBML_DOT9SBML_DOT__peg_._90 | -
rxn03406_c: Undecaprenyl-diphospho-N-acetylmuramoyl-(N-acetylglucosamine)- | ATP + NH3 + Undecaprenyl-diphospho-N-acetylmuramoyl-(N-acetylglucosamine)-L-alanyl-D-glutamyl-L-lysyl-D-alanyl-D-alanine -> ADP + Phosphate + H+ + Undecaprenyl-diphospho-N-acetylmuramoyl-(N-acetylglucosamine)-L-alanyl-D-glutaminyl-L-lysyl-D-alanyl-D-alanine | cytosol | 6.3.1.2 | 1580__SBML_DOT9SBML_DOT__peg_._156 | -
rxn05448_c: 10-methyl-trans-undec-2-enoyl-ACP:NAD+ oxidoreductase (A-specific) | NADH + H+ + 10-methyl-trans-undec-2-enoyl-ACP -> NAD + 10-methyl-undecanoyl-ACP | cytosol | 1.3.1.0 | 1580__SBML_DOT9SBML_DOT__peg_._90 | -
rxn05425_c: 10-methyl-undecanoyl-ACP:malonyl-[acyl-carrier-protein] C-acyltransferase (decarboxylating) | Malonyl-acyl-carrierprotein- + 10-methyl-undecanoyl-ACP -> CO2 + ACP + 12-methyl-3-oxo-tridecanoyl-ACP | cytosol | 2.3.1.0 | 1580__SBML_DOT9SBML_DOT__peg_._100 and 1580__SBML_DOT9SBML_DOT__peg_._96 | -
rxn05446_c: 6-methyl-trans-hept-2-enoyl-ACP:NAD+ oxidoreductase (A-specific) | NADH + H+ + 6-methyl-trans-hept-2-enoyl-ACP -> NAD + 6-methyl-heptanoyl-ACP | cytosol | 1.3.1.0 | 1580__SBML_DOT9SBML_DOT__peg_._90 | -
rxn05417_c: 6-methyl-heptanoyl-ACP:malonyl-[acyl-carrier-protein] C-acyltransferase (decarboxylating) | Malonyl-acyl-carrierprotein- + 6-methyl-heptanoyl-ACP -> CO2 + ACP + 8-methyl-3-oxo-nonanoyl-ACP | cytosol | 2.3.1.0 | 1580__SBML_DOT9SBML_DOT__peg_._100 and 1580__SBML_DOT9SBML_DOT__peg_._96 | -
rxn09562_c: guanylate kinase (GMP:dATP) | H+ + dATP + GMP <-> GDP + dADP | cytosol | - | 1580__SBML_DOT9SBML_DOT__peg_._134 | -
rxn03282_c: rxn03282 | NAD + 5beta-Cholestane-3alpha,7alpha,26-triol <-> NADH + H+ + 3alpha,7alpha-Dihydroxy-5beta-cholestan-26-al | cytosol | 1.1.1.1 | 1580__SBML_DOT9SBML_DOT__peg_._1610 or 1580__SBML_DOT9SBML_DOT__peg_._184 or 1580__SBML_DOT9SBML_DOT__peg_._469 or 1580__SBML_DOT9SBML_DOT__peg_._961 | -
rxn01259_c: Isomaltose 6-alpha-D-glucanohydrolase | H2O + Brachiose -> 2 D-Glucose | cytosol | 3.2.1.10 | 1580__SBML_DOT9SBML_DOT__peg_._2153 | -
rxn13784_c: RNA transcription | -> RNA transcription | cytosol | - | 1580__SBML_DOT9SBML_DOT__peg_._117 and 1580__SBML_DOT9SBML_DOT__peg_._1288 and 1580__SBML_DOT9SBML_DOT__peg_._1322 and 1580__SBML_DOT9SBML_DOT__peg_._1323 and 1580__SBML_DOT9SBML_DOT__peg_._1965 and 1580__SBML_DOT9SBML_DOT__peg_._1966 and 1580__SBML_DOT9SBML_DOT__peg_._2013 and 1580__SBML_DOT9SBML_DOT__peg_._2049 and 1580__SBML_DOT9SBML_DOT__peg_._774 | -
rxn02584_c: N-Methylhexanamide amidohydrolase | H2O + N-Methylhexanamide <-> Methanamine + Hexanoate | cytosol | 3.5.1.39 | 1580__SBML_DOT9SBML_DOT__peg_._2126 | -
rxn02379_c: alpha-D-Hexose 1-phosphate 1,6-phosphomutase | alpha-D-Hexose 1-phosphate <-> alpha-D-Hexose 6-phosphate | cytosol | 5.4.2.2 | 1580__SBML_DOT9SBML_DOT__peg_._1056 or 1580__SBML_DOT9SBML_DOT__peg_._2114 | -
rxn12643_c: aminopeptidase | H2O + Ala-Leu -> L-Alanine + L-Leucine | cytosol | 3.4.13.18 | (1580__SBML_DOT9SBML_DOT__peg_._1060 or 1580__SBML_DOT9SBML_DOT__peg_._1103) or 1580__SBML_DOT9SBML_DOT__peg_._148 | -
rxn10294_c: isotetradecanoyl-lipoteichoic acid synthesis (n=24), linked, unsubstituted | 24 CDPglycerol + Diglucosyl-1,2 diisotetradecanoylglycerol <-> 24 CMP + 24 H+ + Isotetradecanoyllipoteichoic acid (n=24), linked, unsubstituted | cytosol | 2.7.8.12 | 1580__SBML_DOT9SBML_DOT__peg_._2079 or 1580__SBML_DOT9SBML_DOT__peg_._789 | -
rxn10321_c: isotetradecanoyl-lipoteichoic acid synthesis (n=24), unlinked, D-alanine substituted | 24 ATP + 24 D-Alanine + Isotetradecanoyllipoteichoic acid (n=24), linked, unsubstituted -> 24 PPi + 24 AMP + 48 H+ + Isotetradecanoyllipoteichoic acid (n=24), linked, D-alanine substituted | cytosol | - | 1580__SBML_DOT9SBML_DOT__peg_._2322 | -
rxn10303_c: isotetradecanoyl-lipoteichoic acid synthesis (n=24), linked, glucose substituted | 24 UDP-glucose + Isotetradecanoyllipoteichoic acid (n=24), linked, unsubstituted <-> 24 UDP + Isotetradecanoyllipoteichoic acid (n=24), linked, glucose substituted | cytosol | 2.4.1.52 | 1580__SBML_DOT9SBML_DOT__peg_._2332 or 1580__SBML_DOT9SBML_DOT__peg_._2333 or 1580__SBML_DOT9SBML_DOT__peg_._2334 | -
rxn02334_c: 3',5'-Cyclic-nucleotide 5'-nucleotidohydrolase | H2O + 3',5'-Cyclic nucleotide <-> Nucleoside 5'-phosphate | cytosol | 3.1.4.17 | 1580__SBML_DOT9SBML_DOT__peg_._1365 | -
rxn05872_c: Secondary_alcohol:NAD+ oxidoreductase | NAD + Secondary alcohol <-> NADH + H+ + Ketone | cytosol | 1.1.1.1 | 1580__SBML_DOT9SBML_DOT__peg_._1610 or 1580__SBML_DOT9SBML_DOT__peg_._184 or 1580__SBML_DOT9SBML_DOT__peg_._469 or 1580__SBML_DOT9SBML_DOT__peg_._961 | -
rxn13782_c: Protein biosynthesis | -> Protein biosynthesis | cytosol | - | (1580__SBML_DOT9SBML_DOT__peg_._1234 or 1580__SBML_DOT9SBML_DOT__peg_._2416) and (1580__SBML_DOT9SBML_DOT__peg_._1301 or 1580__SBML_DOT9SBML_DOT__peg_._1813) and (1580__SBML_DOT9SBML_DOT__peg_._1392 or 1580__SBML_DOT9SBML_DOT__peg_._566) and 1580__SBML_DOT9SBML_DOT__peg_._104 and 1580__SBML_DOT9SBML_DOT__peg_._108 and 1580__SBML_DOT9SBML_DOT__peg_._1115 and 1580__SBML_DOT9SBML_DOT__peg_._1195 and 1580__SBML_DOT9SBML_DOT__peg_._123 and 1580__SBML_DOT9SBML_DOT__peg_._1281 and 1580__SBML_DOT9SBML_DOT__peg_._1282 and 1580__SBML_DOT9SBML_DOT__peg_._1287 and 1580__SBML_DOT9SBML_DOT__peg_._1289 and 1580__SBML_DOT9SBML_DOT__peg_._1290 and 1580__SBML_DOT9SBML_DOT__peg_._1291 and 1580__SBML_DOT9SBML_DOT__peg_._1295 and 1580__SBML_DOT9SBML_DOT__peg_._1296 and 1580__SBML_DOT9SBML_DOT__peg_._1297 and 1580__SBML_DOT9SBML_DOT__peg_._1298 and 1580__SBML_DOT9SBML_DOT__peg_._1299 and 1580__SBML_DOT9SBML_DOT__peg_._130 and 1580__SBML_DOT9SBML_DOT__peg_._1300 and 1580__SBML_DOT9SBML_DOT__peg_._1302 and 1580__SBML_DOT9SBML_DOT__peg_._1303 and 1580__SBML_DOT9SBML_DOT__peg_._1304 and 1580__SBML_DOT9SBML_DOT__peg_._1305 and 1580__SBML_DOT9SBML_DOT__peg_._1306 and 1580__SBML_DOT9SBML_DOT__peg_._1307 and 1580__SBML_DOT9SBML_DOT__peg_._1308 and 1580__SBML_DOT9SBML_DOT__peg_._1309 and 1580__SBML_DOT9SBML_DOT__peg_._1310 and 1580__SBML_DOT9SBML_DOT__peg_._1311 and 1580__SBML_DOT9SBML_DOT__peg_._1312 and 1580__SBML_DOT9SBML_DOT__peg_._1313 and 1580__SBML_DOT9SBML_DOT__peg_._1314 and 1580__SBML_DOT9SBML_DOT__peg_._1315 and 1580__SBML_DOT9SBML_DOT__peg_._1319 and 1580__SBML_DOT9SBML_DOT__peg_._1320 and 1580__SBML_DOT9SBML_DOT__peg_._1327 and 1580__SBML_DOT9SBML_DOT__peg_._1398 and 1580__SBML_DOT9SBML_DOT__peg_._149 and 1580__SBML_DOT9SBML_DOT__peg_._151 and 1580__SBML_DOT9SBML_DOT__peg_._1592 and 1580__SBML_DOT9SBML_DOT__peg_._166 and 1580__SBML_DOT9SBML_DOT__peg_._1697 and 1580__SBML_DOT9SBML_DOT__peg_._174 and 1580__SBML_DOT9SBML_DOT__peg_._175 and 1580__SBML_DOT9SBML_DOT__peg_._188 and 1580__SBML_DOT9SBML_DOT__peg_._1883 and 1580__SBML_DOT9SBML_DOT__peg_._1884 and 1580__SBML_DOT9SBML_DOT__peg_._1954 and 1580__SBML_DOT9SBML_DOT__peg_._198 and 1580__SBML_DOT9SBML_DOT__peg_._199 and 1580__SBML_DOT9SBML_DOT__peg_._2002 and 1580__SBML_DOT9SBML_DOT__peg_._2004 and 1580__SBML_DOT9SBML_DOT__peg_._201 and 1580__SBML_DOT9SBML_DOT__peg_._2012 and 1580__SBML_DOT9SBML_DOT__peg_._2061 and 1580__SBML_DOT9SBML_DOT__peg_._2141 and 1580__SBML_DOT9SBML_DOT__peg_._2308 and 1580__SBML_DOT9SBML_DOT__peg_._2393 and 1580__SBML_DOT9SBML_DOT__peg_._556 and 1580__SBML_DOT9SBML_DOT__peg_._557 and 1580__SBML_DOT9SBML_DOT__peg_._565 and 1580__SBML_DOT9SBML_DOT__peg_._649 and 1580__SBML_DOT9SBML_DOT__peg_._650 and 1580__SBML_DOT9SBML_DOT__peg_._651 and 1580__SBML_DOT9SBML_DOT__peg_._776 and 1580__SBML_DOT9SBML_DOT__peg_._777 and 1580__SBML_DOT9SBML_DOT__peg_._786 and 1580__SBML_DOT9SBML_DOT__peg_._794 and 1580__SBML_DOT9SBML_DOT__peg_._795 and 1580__SBML_DOT9SBML_DOT__peg_._815 and 1580__SBML_DOT9SBML_DOT__peg_._859 and 1580__SBML_DOT9SBML_DOT__peg_._866 and 1580__SBML_DOT9SBML_DOT__peg_._923 | -
rxn10258_c: isohexadecanoyl-Diacylglycerol kinase | ATP + 1,2-Diisohexadecanoyl-sn-glycerol <-> ADP + 1,2-diisohexadecanoyl-sn-glycerol 3-phosphate | cytosol | 2.7.1.107 | 1580__SBML_DOT9SBML_DOT__peg_._780 | -
rxn10225_c: isohexadecanoyl-phosphatidate cytidylyltransferase | CTP + 1,2-diisohexadecanoyl-sn-glycerol 3-phosphate <-> PPi + H+ + CDP-1,2-diisohexadecanoylglycerol | cytosol | 2.7.7.41 | 1580__SBML_DOT9SBML_DOT__peg_._2055 | -
rxn09989_c: Maltodextrin glucosidase (dextrin) | 5 H2O + Dextrin -> 6 D-Glucose | cytosol | - | 1580__SBML_DOT9SBML_DOT__peg_._2153 | -
rxn02737_c: UDPglucosamine 4-epimerase | UDP-glucosamine <-> UDP-galactosamine | cytosol | 5.1.3.16 | 1580__SBML_DOT9SBML_DOT__peg_._2304 | -
rxn08025_c: Arbutin 6-phosphate glucohydrolase | H2O + Arbutin-6P <-> D-glucose-6-phosphate + Quinol | cytosol | 3.2.1.86 | 1580__SBML_DOT9SBML_DOT__peg_._849 | -
rxn04020_c: trehalose 6-phosphate:phosphate b-D-glucosyltransferase | Phosphate + Trehalose 6-phosphate <-> D-glucose-6-phosphate + beta-D-Glucose 1-phosphate | cytosol | 2.4.1.216 | 1580__SBML_DOT9SBML_DOT__peg_._2113 | -
rxn09992_c: 6-phospho-beta-glucosidase | H2O + Salicin-6P -> D-glucose-6-phosphate + Saligenin | cytosol | - | 1580__SBML_DOT9SBML_DOT__peg_._849 | -
rxn01754_c: ATP:erythritol 4-phosphotransferase | ATP + Phycite <-> ADP + D-Erythritol 4-phosphate | cytosol | 2.7.1.27 | 1580__SBML_DOT9SBML_DOT__peg_._2102 or 1580__SBML_DOT9SBML_DOT__peg_._984 | -
rxn05460_c: 3-Oxooctodecanoyl-ACP:malonyl-[acyl-carrier-protein] C-acyltransferase (decarboxylating) | hexadecanoyl-acp + Malonyl-acyl-carrierprotein- -> CO2 + ACP + 3-Oxooctodecanoyl-ACP | cytosol | 2.3.1.0 | 1580__SBML_DOT9SBML_DOT__peg_._100 and 1580__SBML_DOT9SBML_DOT__peg_._96 | -
rxn04132_c: rxn04132 | H2O + 5-Hydroxyisourate -> CO2 + H+ + (R)-Allantoin | cytosol | - | - | -
rxn08793_c: L-Lactate dehydrogenase (menaquinone) | L-Lactate + Menaquinone 8 -> Pyruvate + Menaquinol 8 | cytosol | 1.1.2.3 | 1580__SBML_DOT9SBML_DOT__peg_._1704 or 1580__SBML_DOT9SBML_DOT__peg_._886 | -
rxn02576_c: ATP:viomycin O-phosphotransferase | ATP + Viomycin <-> ADP + H+ + O-Phosphoviomycin | cytosol | 2.7.1.103 | 1580__SBML_DOT9SBML_DOT__peg_._780 | -
rxn10257_c: anteisopentadecanoyl-Diacylglycerol kinase | ATP + 1,2-Dianteisopentadecanoyl-sn-glycerol <-> ADP + 1,2-dianteisopentadecanoyl-sn-glycerol 3-phosphate | cytosol | 2.7.1.107 | 1580__SBML_DOT9SBML_DOT__peg_._780 | -
rxn10224_c: anteisopentadecanoyl-phosphatidate cytidylyltransferase | CTP + 1,2-dianteisopentadecanoyl-sn-glycerol 3-phosphate <-> PPi + H+ + CDP-1,2-dianteisopentadecanoylglycerol | cytosol | 2.7.7.41 | 1580__SBML_DOT9SBML_DOT__peg_._2055 | -
rxn03378_c: Se-Adenosylselenohomocysteine hydrolase | H2O + Se-Adenosylselenohomocysteine <-> Adenosine + Selenohomocysteine | cytosol | 3.3.1.1 | 1580__SBML_DOT9SBML_DOT__peg_._84 | -
rxn03380_c: L-Serine hydro-lyase (adding homocysteine) | L-Serine + Selenohomocysteine <-> H2O + Selenocystathionine | cytosol | 4.2.1.22 | 1580__SBML_DOT9SBML_DOT__peg_._14 | -
rxn10296_c: anteisopentadecanoyl-lipoteichoic acid synthesis (n=24), linked, unsubstituted | 24 CDPglycerol + Diglucosyl-1,2 dianteisopentadecanoylglycerol <-> 24 CMP + 24 H+ + Anteisopentadecanoyllipoteichoic acid (n=24), linked, unsubstituted | cytosol | 2.7.8.12 | 1580__SBML_DOT9SBML_DOT__peg_._2079 or 1580__SBML_DOT9SBML_DOT__peg_._789 | -
rxn10305_c: anteisopentadecanoyl-lipoteichoic acid synthesis (n=24), linked, glucose substituted | 24 UDP-glucose + Anteisopentadecanoyllipoteichoic acid (n=24), linked, unsubstituted <-> 24 UDP + Anteisopentadecanoyllipoteichoic acid (n=24), linked, glucose substituted | cytosol | 2.4.1.52 | 1580__SBML_DOT9SBML_DOT__peg_._2332 or 1580__SBML_DOT9SBML_DOT__peg_._2333 or 1580__SBML_DOT9SBML_DOT__peg_._2334 | -
rxn10323_c: anteisopentadecanoyl-lipoteichoic acid synthesis (n=24), unlinked, D-alanine substituted | 24 ATP + 24 D-Alanine + Anteisopentadecanoyllipoteichoic acid (n=24), linked, unsubstituted -> 24 PPi + 24 AMP + 47 H+ + Anteisopentadecanoyllipoteichoic acid (n=24), linked, D-alanine substituted | cytosol | - | 1580__SBML_DOT9SBML_DOT__peg_._2322 | -
rxn06197_c: ATP:protein-L-histidine N(pi)-phosphotransferase | ATP + Protein histidine <-> ADP + H+ + Protein N-pros-phosphohistidine | cytosol | 2.7.13.1 | 1580__SBML_DOT9SBML_DOT__peg_._1162 or 1580__SBML_DOT9SBML_DOT__peg_._456 | -
rxn06750_c: rxn06750 | CMP-N-acetylneuraminate + GM2 <-> CMP + H+ + GD2 | cytosol | 2.4.99.8 | 1580__SBML_DOT9SBML_DOT__peg_._141 | -
rxn03892_c: PPTT | Isopentenyldiphosphate + pendp -> PPi + H+ + all-trans-Hexaprenyl diphosphate | cytosol | 2.5.1.-, 2.5.1.33 | 1580__SBML_DOT9SBML_DOT__peg_._658 | -
rxn03891_c: trans-hexaprenyltranstransferase | Isopentenyldiphosphate + all-trans-Hexaprenyl diphosphate -> PPi + H+ + all-trans-Heptaprenyl diphosphate | cytosol | 2.5.1.-, 2.5.1.30 | 1580__SBML_DOT9SBML_DOT__peg_._658 | -
rxn12008_c: rxn12008 | Isopentenyldiphosphate + all-trans-Heptaprenyl diphosphate -> PPi + H+ + Farnesylfarnesylgeraniol | cytosol | 2.5.1.- | - | -
rxn05445_c: 4-methyl-trans-pent-2-enoyl-ACP:NAD+ oxidoreductase (A-specific) | NADH + H+ + 4-methyl-trans-pent-2-enoyl-ACP -> NAD + 4-methyl-pentanoyl-ACP | cytosol | 1.3.1.0 | 1580__SBML_DOT9SBML_DOT__peg_._90 | -
rxn05413_c: 4-methyl-pentanoyl-ACP:malonyl-[acyl-carrier-protein] C-acyltransferase (decarboxylating) | Malonyl-acyl-carrierprotein- + 4-methyl-pentanoyl-ACP -> CO2 + ACP + 6-methyl-3-oxo-heptanoyl-ACP | cytosol | 2.3.1.0 | 1580__SBML_DOT9SBML_DOT__peg_._100 and 1580__SBML_DOT9SBML_DOT__peg_._96 | -
rxn05449_c: 12-methyl-trans-tridec-2-enoyl-ACP:NAD+ oxidoreductase (A-specific) | NADH + H+ + 12-methyl-trans-tridec-2-enoyl-ACP -> NAD + 12-methyl-tridecanoyl-ACP | cytosol | 1.3.1.0 | 1580__SBML_DOT9SBML_DOT__peg_._90 | -
rxn05429_c: 12-methyl-tridecanoyl-ACP:malonyl-[acyl-carrier-protein] C-acyltransferase (decarboxylating) | Malonyl-acyl-carrierprotein- + 12-methyl-tridecanoyl-ACP -> CO2 + ACP + 14-methyl-3-oxo-pentadecanoyl-ACP | cytosol | 2.3.1.0 | 1580__SBML_DOT9SBML_DOT__peg_._100 and 1580__SBML_DOT9SBML_DOT__peg_._96 | -
rxn06870_c: [Protein]-L-serine epimerase | Protein serine <-> [Protein]-D-serine | cytosol | 5.1.1.16 | 1580__SBML_DOT9SBML_DOT__peg_._1186 | -
rxn00773_c: ADP:D-ribose-5-phosphate adenylyltransferase | ADP + ribose-5-phosphate <-> Phosphate + ADPribose | cytosol | 2.7.7.35 | 1580__SBML_DOT9SBML_DOT__peg_._592 | -
rxn10295_c: isopentadecanoyl-lipoteichoic acid synthesis (n=24), linked, unsubstituted | 24 CDPglycerol + Diglucosyl-1,2 diisopentadecanoylglycerol <-> 24 CMP + 24 H+ + Isopentadecanoyllipoteichoic acid (n=24), linked, unsubstituted | cytosol | 2.7.8.12 | 1580__SBML_DOT9SBML_DOT__peg_._2079 or 1580__SBML_DOT9SBML_DOT__peg_._789 | -
rxn10304_c: isopentadecanoyl-lipoteichoic acid synthesis (n=24), linked, glucose substituted | 24 UDP-glucose + Isopentadecanoyllipoteichoic acid (n=24), linked, unsubstituted <-> 24 UDP + Isopentadecanoyllipoteichoic acid (n=24), linked, glucose substituted | cytosol | 2.4.1.52 | 1580__SBML_DOT9SBML_DOT__peg_._2332 or 1580__SBML_DOT9SBML_DOT__peg_._2333 or 1580__SBML_DOT9SBML_DOT__peg_._2334 | -
rxn10322_c: isopentadecanoyl-lipoteichoic acid synthesis (n=24), unlinked, D-alanine substituted | 24 ATP + 24 D-Alanine + Isopentadecanoyllipoteichoic acid (n=24), linked, unsubstituted -> 24 PPi + 24 AMP + 48 H+ + Isopentadecanoyllipoteichoic acid (n=24), linked, D-alanine substituted | cytosol | - | 1580__SBML_DOT9SBML_DOT__peg_._2322 | -
rxn06728_c: CMP-N-acetylneuraminate:alpha-N-acetylneuraminyl-2,3-beta-D-galactoside alpha-2,8-N-acetylneuraminyltransferase | CMP-N-acetylneuraminate + alpha-N-Acetylneuraminyl-2,3-beta-D-galactosyl-R <-> CMP + H+ + alpha-N-Acetylneuraminyl-2,8-alpha-N-acetylneuraminyl-2,3-beta-D- galactosyl-R | cytosol | 2.4.99.8 | 1580__SBML_DOT9SBML_DOT__peg_._141 | -
rxn02391_c: Lysolecithin 2,3-acylmutase | 3-Lysolecithin <-> 2-Lysolecithin | cytosol | 5.4.1.1 | 1580__SBML_DOT9SBML_DOT__peg_._1919 | -
rxn01480_c: 3-Hydroxy-2-methylpropanoate:NAD+ oxidoreductase | NAD + 3-Hydroxyisobutyrate <-> NADH + H+ + 3-Oxo-2-methylpropanoate | cytosol | 1.1.1.31 | 1580__SBML_DOT9SBML_DOT__peg_._552 | -
rxn01241_c: Dihydrolipoamide:NAD+ oxidoreductase | NAD + Dihydrolipoamide <-> NADH + H+ + Lipoamide | cytosol | 1.8.1.4 | 1580__SBML_DOT9SBML_DOT__peg_._887 | -
rxn08294_c: diacylglycerol kinase (n-C12:0) | ATP + 1,2-Diacyl-sn-glycerol didodecanoyl <-> ADP + 1,2-didodecanoyl-sn-glycerol 3-phosphate | cytosol | 2.7.1.107 | 1580__SBML_DOT9SBML_DOT__peg_._780 | -
rxn08306_c: CDP-diacylglycerol synthetase (n-C12:0) | CTP + 1,2-didodecanoyl-sn-glycerol 3-phosphate <-> PPi + H+ + CDP-1,2-didodecanoylglycerol | cytosol | 2.7.7.41 | 1580__SBML_DOT9SBML_DOT__peg_._2055 | -
rxn00608_c: 6-phospho-beta-D-glucosyl-(1->4)-D-glucose 6-phosphoglucohydrolase | H2O + cellobiose 6-phoshate -> D-Glucose + D-glucose-6-phosphate | cytosol | 3.2.1.86 | 1580__SBML_DOT9SBML_DOT__peg_._849 or 1580__SBML_DOT9SBML_DOT__peg_._849 | -
rxn05447_c: 8-methyl-trans-non-2-enoyl-ACP:NAD+ oxidoreductase (A-specific) | NADH + H+ + 8-methyl-trans-non-2-enoyl-ACP -> NAD + 8-methyl-nonanoyl-ACP | cytosol | 1.3.1.0 | 1580__SBML_DOT9SBML_DOT__peg_._90 | -
rxn05421_c: 8-methyl-nonanoyl-ACP:malonyl-[acyl-carrier-protein] C-acyltransferase (decarboxylating) | Malonyl-acyl-carrierprotein- + 8-methyl-nonanoyl-ACP -> CO2 + ACP + 10-methyl-3-oxo-undecanoyl-ACP | cytosol | 2.3.1.0 | 1580__SBML_DOT9SBML_DOT__peg_._100 and 1580__SBML_DOT9SBML_DOT__peg_._96 | -
rxn10290_c: myristoyl-lipoteichoic acid synthesis (n=24), linked, unsubstituted | 24 CDPglycerol + Diglucosyl-1,2 dimyristoylglycerol <-> 24 CMP + 24 H+ + Myristoyllipoteichoic acid (n=24), linked, unsubstituted | cytosol | 2.7.8.12 | 1580__SBML_DOT9SBML_DOT__peg_._2079 or 1580__SBML_DOT9SBML_DOT__peg_._789 | -
rxn10317_c: myristoyl-lipoteichoic acid synthesis (n=24), unlinked, D-alanine substituted | 24 ATP + 24 D-Alanine + Myristoyllipoteichoic acid (n=24), linked, unsubstituted -> 24 PPi + 24 AMP + 50 H+ + Myristoyllipoteichoic acid (n=24), linked, D-alanine substituted | cytosol | - | 1580__SBML_DOT9SBML_DOT__peg_._2322 | -
rxn10299_c: myristoyl-lipoteichoic acid synthesis (n=24), linked, glucose substituted | 24 UDP-glucose + Myristoyllipoteichoic acid (n=24), linked, unsubstituted <-> 24 UDP + Myristoyllipoteichoic acid (n=24), linked, glucose substituted | cytosol | 2.4.1.52 | 1580__SBML_DOT9SBML_DOT__peg_._2332 or 1580__SBML_DOT9SBML_DOT__peg_._2333 or 1580__SBML_DOT9SBML_DOT__peg_._2334 | -
rxn03409_c: Undecaprenyl-diphospho-N-acetylmuramoyl-(N-acetylglucosamine)- | ATP + NH3 + Undecaprenyl-diphospho-N-acetylmuramoyl--N-acetylglucosamine-L-ala-D-glu-meso-2-6-diaminopimeloyl-D-ala-D-ala -> ADP + Phosphate + H+ + Undecaprenyl-diphospho-N-acetylmuramoyl-(N-acetylglucosamine)-L-alanyl-D-glutaminyl-meso-2,6-diaminopimeloyl-D-alanyl-D-alanine | cytosol | 6.3.1.2 | 1580__SBML_DOT9SBML_DOT__peg_._156 | -
rxn10192_c: CDP-glycerol:poly(glycerophosphate) glycerophosphotransferase | 45 CDPglycerol + N-Acetyl-beta-D-mannosaminyl-1,4-N-acetyl-D- glucosaminyldiphosphoundecaprenol <-> 45 CMP + 45 H+ + Prenol-45n teichoic acid | cytosol | 2.7.8.12 | (1580__SBML_DOT9SBML_DOT__peg_._2079 or 1580__SBML_DOT9SBML_DOT__peg_._789) and 1580__SBML_DOT9SBML_DOT__peg_._791 | -
rxn10193_c: Poly(glycerol-phosphate) alpha-glucosyltransferase | 45 UDP-glucose + Prenol-45n teichoic acid <-> 45 UDP + Prenol-45n teichoic acid-glucose substituted | cytosol | 2.4.1.52 | 1580__SBML_DOT9SBML_DOT__peg_._2332 or 1580__SBML_DOT9SBML_DOT__peg_._2333 or 1580__SBML_DOT9SBML_DOT__peg_._2334 | -
rxn10191_c: D-alanine-poly(phosphoribitol) ligase | 45 ATP + 45 D-Alanine + Prenol-45n teichoic acid -> 45 PPi + 45 AMP + 90 H+ + Prenol-45n teichoic acid-alanine substituted | cytosol | 6.1.1.13 | 1580__SBML_DOT9SBML_DOT__peg_._2322 and 1580__SBML_DOT9SBML_DOT__peg_._2324 and 1580__SBML_DOT9SBML_DOT__peg_._2325 | -
rxn10052_c: adenylate kinase (Inorganic triphosphate) | AMP + Triphosphate <-> ADP + PPi | cytosol | - | 1580__SBML_DOT9SBML_DOT__peg_._1293 | -
rxn04133_c: rxn04133 | H2O + 5-Hydroxyisourate -> CO2 + H+ + Allantoin | cytosol | - | - | -
rxn10289_c: palmitoyl-lipoteichoic acid synthesis (n=24), linked, unsubstituted | 24 CDPglycerol + Diglucosyl-1,2 dipalmitoylglycerol <-> 24 CMP + 24 H+ + Palmitoyllipoteichoic acid (n=24), linked, unsubstituted | cytosol | 2.7.8.12 | 1580__SBML_DOT9SBML_DOT__peg_._2079 or 1580__SBML_DOT9SBML_DOT__peg_._789 | -
rxn10298_c: palmitoyl-lipoteichoic acid synthesis (n=24), linked, glucose substituted | 24 UDP-glucose + Palmitoyllipoteichoic acid (n=24), linked, unsubstituted <-> 24 UDP + Palmitoyllipoteichoic acid (n=24), linked, glucose substituted | cytosol | 2.4.1.52 | 1580__SBML_DOT9SBML_DOT__peg_._2332 or 1580__SBML_DOT9SBML_DOT__peg_._2333 or 1580__SBML_DOT9SBML_DOT__peg_._2334 | -
rxn10316_c: palmitoyl-lipoteichoic acid synthesis (n=24), unlinked, D-alanine substituted | 24 ATP + 24 D-Alanine + Palmitoyllipoteichoic acid (n=24), linked, unsubstituted -> 24 PPi + 24 AMP + 48 H+ + Palmitoyllipoteichoic acid (n=24), linked, D-alanine substituted | cytosol | - | 1580__SBML_DOT9SBML_DOT__peg_._2322 | -
rxn09296_c: hydrogen peroxide reductase (thioredoxin) | H2O2 + trdrd -> 2 H2O + trdox | cytosol | 1.11.1.- | Thioredoxin or Thioredoxin | -
rxn05464_c: trans-Octodec-2-enoyl-ACP:NAD+ oxidoreductase (A-specific) | NADH + H+ + trans-Octodec-2-enoyl-ACP -> NAD + Octodecanoyl-ACP | cytosol | 1.3.1.0 | 1580__SBML_DOT9SBML_DOT__peg_._90 | -
rxn10255_c: isotetradecanoyl-Diacylglycerol kinase | ATP + 1,2-Diisotetradecanoyl-sn-glycerol <-> ADP + 1,2-diisotetradecanoyl-sn-glycerol 3-phosphate | cytosol | 2.7.1.107 | 1580__SBML_DOT9SBML_DOT__peg_._780 | -
rxn10222_c: isotetradecanoyl-phosphatidate cytidylyltransferase | CTP + 1,2-diisotetradecanoyl-sn-glycerol 3-phosphate <-> PPi + H+ + CDP-1,2-diisotetradecanoylglycerol | cytosol | 2.7.7.41 | 1580__SBML_DOT9SBML_DOT__peg_._2055 | -
rxn08295_c: diacylglycerol kinase (n-C14:0) | ATP + 1,2-Diacyl-sn-glycerol ditetradecanoyl <-> ADP + 1,2-ditetradecanoyl-sn-glycerol 3-phosphate | cytosol | 2.7.1.107 | 1580__SBML_DOT9SBML_DOT__peg_._780 | -
rxn08307_c: CDP-diacylglycerol synthetase (n-C14:0) | CTP + 1,2-ditetradecanoyl-sn-glycerol 3-phosphate <-> PPi + H+ + CDP-1,2-ditetradecanoylglycerol | cytosol | 2.7.7.41 | 1580__SBML_DOT9SBML_DOT__peg_._2055 | -
rxn08298_c: diacylglycerol kinase (n-C16:1) | ATP + 1,2-Diacyl-sn-glycerol dihexadec-9-enoyl <-> ADP + 1,2-dihexadec-9-enoyl-sn-glycerol 3-phosphate | cytosol | 2.7.1.107 | 1580__SBML_DOT9SBML_DOT__peg_._780 | -
rxn08310_c: CDP-diacylglycerol synthetase (n-C16:1) | CTP + 1,2-dihexadec-9-enoyl-sn-glycerol 3-phosphate <-> PPi + H+ + CDP-1,2-dihexadec-9-enoylglycerol | cytosol | 2.7.7.41 | 1580__SBML_DOT9SBML_DOT__peg_._2055 | -
rxn12224_c: 2-octaprenyl-6-methoxyphenol hydroxylase | O2 + 2-Octaprenyl-6-methoxyphenol -> H2O + 2-Octaprenyl-6-methoxy-1,4-benzoquinone | cytosol | - | - | -
rxn00137_c: Adenosine 3',5'-bisphosphate 3'-phosphohydrolase | H2O + Adenosine 3-5-bisphosphate -> Phosphate + AMP | cytosol | 3.1.3.7 | - | -
rxn10197_c: TECA4S | H2O + 30 UDP-glucose + 30 UDP-N-acetyl-D-galactosamine -> 30 UDP + 30 H+ + 30 UMP + tcam | cytosol | - | - | -
rxn12225_c: 2-octaprenylphenol hydroxylase | O2 + 2 2-Octaprenylphenol -> 2 2-Octaprenyl-6-hydroxyphenol | cytosol | - | - | -
rxn10282_c: stearoyl-UDP-glucosyltransferase (monoglucosyl) | UDP-glucose + 1,2-Diacyl-sn-glycerol dioctadecanoyl -> UDP + Monoglucosyl-1,2 distearoylglycerol | cytosol | - | - | -
rxn10273_c: stearoyl-UDP-glucosyltransferase (diglucosyl) | UDP-glucose + Monoglucosyl-1,2 distearoylglycerol -> UDP + Diglucosyl-1,2 distearoylglycerol | cytosol | - | - | -
rxn10291_c: stearoyl-lipoteichoic acid synthesis (n=24), linked, unsubstituted | 24 CDPglycerol + Diglucosyl-1,2 distearoylglycerol <-> 24 CMP + 24 H+ + Stearoyllipoteichoic acid (n=24), linked, unsubstituted | cytosol | 2.7.8.12 | 1580__SBML_DOT9SBML_DOT__peg_._2079 or 1580__SBML_DOT9SBML_DOT__peg_._789 | -
rxn10300_c: stearoyl-lipoteichoic acid synthesis (n=24), linked, glucose substituted | 24 UDP-glucose + Stearoyllipoteichoic acid (n=24), linked, unsubstituted <-> 24 UDP + Stearoyllipoteichoic acid (n=24), linked, glucose substituted | cytosol | 2.4.1.52 | 1580__SBML_DOT9SBML_DOT__peg_._2332 or 1580__SBML_DOT9SBML_DOT__peg_._2333 or 1580__SBML_DOT9SBML_DOT__peg_._2334 | -
rxn10318_c: stearoyl-lipoteichoic acid synthesis (n=24), unlinked, D-alanine substituted | 24 ATP + 24 D-Alanine + Stearoyllipoteichoic acid (n=24), linked, unsubstituted -> 24 PPi + 24 AMP + 48 H+ + Stearoyllipoteichoic acid (n=24), linked, D-alanine substituted | cytosol | - | 1580__SBML_DOT9SBML_DOT__peg_._2322 | -
rxn10309_c: stearoyl-lipoteichoic acid synthesis (n=24), linked, N-acetylglucosamine substituted | 24 UDP-N-acetylglucosamine + Stearoyllipoteichoic acid (n=24), linked, unsubstituted -> 24 UDP + Stearoyllipoteichoic acid (n=24), linked, N-acetyl-D-glucosamine | cytosol | 2.7.8.- | - | -
rxn10283_c: isoheptadecanoyl-UDP-glucosyltransferase (monoglucosyl) | UDP-glucose + 1,2-Diisoheptadecanoyl-sn-glycerol -> UDP + Monoglucosyl-1,2 diisoheptadecanoylglycerol | cytosol | - | - | -
rxn10274_c: isoheptadecanoyl-UDP-glucosyltransferase (diglucosyl) | UDP-glucose + Monoglucosyl-1,2 diisoheptadecanoylglycerol -> UDP + Diglucosyl-1,2 diisoheptadecanoylglycerol | cytosol | - | - | -
rxn10292_c: isoheptadecanoyl-lipoteichoic acid synthesis (n=24), linked, unsubstituted | 24 CDPglycerol + Diglucosyl-1,2 diisoheptadecanoylglycerol <-> 24 CMP + 24 H+ + Isoheptadecanoyllipoteichoic acid (n=24), linked, unsubstituted | cytosol | 2.7.8.12 | 1580__SBML_DOT9SBML_DOT__peg_._2079 or 1580__SBML_DOT9SBML_DOT__peg_._789 | -
rxn10301_c: isoheptadecanoyl-lipoteichoic acid synthesis (n=24), linked, glucose substituted | 24 UDP-glucose + Isoheptadecanoyllipoteichoic acid (n=24), linked, unsubstituted <-> 24 UDP + Isoheptadecanoyllipoteichoic acid (n=24), linked, glucose substituted | cytosol | 2.4.1.52 | 1580__SBML_DOT9SBML_DOT__peg_._2332 or 1580__SBML_DOT9SBML_DOT__peg_._2333 or 1580__SBML_DOT9SBML_DOT__peg_._2334 | -
rxn10319_c: isoheptadecanoyl-lipoteichoic acid synthesis (n=24), unlinked, D-alanine substituted | 24 ATP + 24 D-Alanine + Isoheptadecanoyllipoteichoic acid (n=24), linked, unsubstituted -> 24 PPi + 24 AMP + 48 H+ + Isoheptadecanoyllipoteichoic acid (n=24), linked, D-alanine substituted | cytosol | - | 1580__SBML_DOT9SBML_DOT__peg_._2322 | -
rxn10310_c: isoheptadecanoyl-lipoteichoic acid synthesis (n=24), linked, N-acetylglucosamine substituted | 24 UDP-N-acetylglucosamine + Isoheptadecanoyllipoteichoic acid (n=24), linked, unsubstituted -> 24 UDP + Isoheptadecanoyllipoteichoic acid (n=24), linked, N-acetyl-D-glucosamine | cytosol | 2.7.8.- | - | -
rxn08843_c: Lysophospholipase L2 (2-acylglycerophosphoethanolamine, n-C18:0) | H+ + Glycerophosphoethanolamine + ocdca -> H2O + 2-Acyl-sn-glycero-3-phosphoethanolamine (n-C18:0) | cytosol | 3.1.1.5 | - | -
rxn09135_c: Phospholipase A1 (phosphatidylethanolamine, n-C18:0) (periplasm) | H+ + ocdca + 2-Acyl-sn-glycero-3-phosphoethanolamine (n-C18:0) -> H2O + phosphatidylethanolamine dioctadecanoyl | cytosol | 3.1.1.32 | - | -
rxn02268_c: (S)-2-methylbutanoyl-CoA:oxygen 2,3-oxidoreductase | 2 H2O + 2 Tiglyl-CoA -> O2 + 2 2-Methylbutyryl-CoA | cytosol | 1.3.99.2 | - | -
rxn08815_c: Lysophospholipase L1 (2-acylglycerophosphoglycerol, n-C18:0) (periplasm) | H+ + ocdca + Glycerophosphoglycerol -> H2O + 1-Acyl-sn-glycero-3-phosphoglycerol octadecanoyl | cytosol | 3.1.1.5 | - | -
rxn09163_c: Phospholipase A2 (phosphatidylglycerol, n-C18:0) (periplasm) | H+ + ocdca + 1-Acyl-sn-glycero-3-phosphoglycerol octadecanoyl -> H2O + Phosphatidylglycerol dioctadecanoyl | cytosol | 3.1.1.4 | - | -
rxn10336_c: stearoyl-cardiolipin synthase | 2 Phosphatidylglycerol dioctadecanoyl -> Glycerol + Stearoylcardiolipin (B. subtilis) | cytosol | - | - | -
rxn05291_c: b-ketoacyl synthetase (palmitate, n-C16:0) | 6 H2O + 14 NADP + 8 CoA + 7 CO2 + Palmitate -> 14 NADPH + Acetyl-CoA + 20 H+ + 7 Malonyl-CoA | cytosol | - | - | -
rxn06673_c: Acetyl-CoA:carbon-dioxide ligase (ADP-forming) | Acetyl-CoA + Carboxybiotin-carboxyl-carrier protein -> Malonyl-CoA + Holo-[carboxylase] | cytosol | 6.4.1.2 | 1580__SBML_DOT9SBML_DOT__peg_._91 and 1580__SBML_DOT9SBML_DOT__peg_._92 | -
rxn06672_c: biotin-carboxyl-carrier-protein:carbon-dioxide ligase (ADP-forming) | ATP + H2CO3 + Holo-[carboxylase] <-> ADP + Phosphate + H+ + Carboxybiotin-carboxyl-carrier protein | cytosol | 6.3.4.14 | 1580__SBML_DOT9SBML_DOT__peg_._93 and 1580__SBML_DOT9SBML_DOT__peg_._95 | -
rxn01133_c: Acetyl-CoA:maltose O-acetyltransferase | Acetyl-CoA + Maltose -> CoA + Acetyl-maltose | cytosol | 2.3.1.79 | 1580__SBML_DOT9SBML_DOT__peg_._1053 or 1580__SBML_DOT9SBML_DOT__peg_._2223 or 1580__SBML_DOT9SBML_DOT__peg_._951 | -
rxn10284_c: anteisoheptadecanoyl-UDP-glucosyltransferase (monoglucosyl) | UDP-glucose + 1,2-Dianteisoheptadecanoyl-sn-glycerol -> UDP + Monoglucosyl-1,2 dianteisoheptadecanoylglycerol | cytosol | - | - | -
rxn10275_c: anteisoheptadecanoyl-UDP-glucosyltransferase (diglucosyl) | UDP-glucose + Monoglucosyl-1,2 dianteisoheptadecanoylglycerol -> UDP + Diglucosyl-1,2 dianteisoheptadecanoylglycerol | cytosol | - | - | -
rxn10293_c: anteisoheptadecanoyl-lipoteichoic acid synthesis (n=24), linked, unsubstituted | 24 CDPglycerol + Diglucosyl-1,2 dianteisoheptadecanoylglycerol <-> 24 CMP + 24 H+ + Anteisoheptadecanoyllipoteichoic acid (n=24), linked, unsubstituted | cytosol | 2.7.8.12 | 1580__SBML_DOT9SBML_DOT__peg_._2079 or 1580__SBML_DOT9SBML_DOT__peg_._789 | -
rxn10302_c: anteisoheptadecanoyl-lipoteichoic acid synthesis (n=24), linked, glucose substituted | 24 UDP-glucose + Anteisoheptadecanoyllipoteichoic acid (n=24), linked, unsubstituted <-> 24 UDP + Anteisoheptadecanoyllipoteichoic acid (n=24), linked, glucose substituted | cytosol | 2.4.1.52 | 1580__SBML_DOT9SBML_DOT__peg_._2332 or 1580__SBML_DOT9SBML_DOT__peg_._2333 or 1580__SBML_DOT9SBML_DOT__peg_._2334 | -
rxn10320_c: anteisoheptadecanoyl-lipoteichoic acid synthesis (n=24), unlinked, D-alanine substituted | 24 ATP + 24 D-Alanine + Anteisoheptadecanoyllipoteichoic acid (n=24), linked, unsubstituted -> 24 PPi + 24 AMP + 48 H+ + Anteisoheptadecanoyllipoteichoic acid (n=24), linked, D-alanine substituted | cytosol | - | 1580__SBML_DOT9SBML_DOT__peg_._2322 | -
rxn10311_c: anteisoheptadecanoyl-lipoteichoic acid synthesis (n=24), linked, N-acetylglucosamine substituted | 24 UDP-N-acetylglucosamine + Anteisoheptadecanoyllipoteichoic acid (n=24), linked, unsubstituted -> 24 UDP + Anteisoheptadecanoyllipoteichoic acid (n=24), linked, N-acetyl-D-glucosamine | cytosol | 2.7.8.- | - | -
rxn06372_c: S-Adenosyl-L-methionine:unsaturated-phospholipid methyltransferase (methenylating) | S-Adenosyl-L-methionine + Phospholipid olefinic fatty acid <-> S-Adenosyl-homocysteine + H+ + Phospholipid methylene fatty acid | cytosol | 2.1.1.16 | 1580__SBML_DOT9SBML_DOT__peg_._1059 | -
rxn13661_c: S-adenosylmethione:2-demthylmenaquinone methyltransferase (menaquinone 7) | S-Adenosyl-homocysteine + H+ + Menaquinone 7 -> S-Adenosyl-L-methionine + 2dmmq7 | cytosol | - | - | -
rxn05267_c: 1,4-dihydroxy-2-naphthoate octaprenyltransferase | NADH + CO2 + PPi + H+ + 2dmmq7 -> NAD + 1-4-Dihydroxy-2-naphthoate + all-trans-Heptaprenyl diphosphate | cytosol | - | - | -